filtered-Reactions.tbl (DriesClose/Validation-PaRMMoSaHN): PWY-8086-GS
Organism: an organism or community that the file does not name
7 reactions and 5 genes.

- NAD + L-Lactate <=> Pyruvate + H+ + NADH in the cytosol. (S)-Lactate:NAD+ oxidoreductase (EC 1.1.1.27), encoded by KMAKEL_20560. KEGG R00703; MetaNetX MNXR101040.
- L-Malate <=> H2O + Fumarate in the cytosol. (S)-malate hydro-lyase (fumarate-forming) (EC 4.2.1.2), encoded by KMAKEL_05965. KEGG R01082; MetaNetX MNXR99705.
- Fumarate + Menaquinol 8 => Succinate + Menaquinone 8 in the cytosol. fumarate reductase (EC 1.3.5.1), encoded by KMAKEL_05355 or KMAKEL_05360 or KMAKEL_16890.
- Fumarate [cytosol] + mql7 [extracellular space] <=> Succinate [cytosol] + Menaquinone 7 [extracellular space]. succinate dehydrogenase (menaquinol 7:0 proton) (EC 1.3.5.1), encoded by KMAKEL_05355 or KMAKEL_05360 or KMAKEL_16890.
- Fumarate + 2-Demethylmenaquinol 8 => Succinate + 2-Demethylmenaquinone 8 in the cytosol. fumarate reductase (EC 1.3.5.1), encoded by KMAKEL_05355 or KMAKEL_05360 or KMAKEL_16890.
- Fumarate [cytosol] + methymenaquinol 7 [extracellular space] => Succinate [cytosol] + methylmenaquinone 7 [extracellular space]. succinate dehydrogenase (methylmenaquinol 7: 0proton) (EC 1.3.5.1), encoded by KMAKEL_05355 or KMAKEL_05360 or KMAKEL_16890.
- NAD + 3-Mercaptolactate <=> H+ + NADH + Mercaptopyruvate in the cytosol. 3-Mercaptolactate:NAD+ oxidoreductase (EC 1.1.1.27), encoded by KMAKEL_20560. KEGG R03104; MetaNetX MNXR107949.